# Cardiolipin Biosynthesis CL(22:5(4Z,7Z,10Z,13Z,16Z)/22:6(4Z,7Z,10Z,13Z,16Z,19Z)/14:0/20:4(5Z,8Z,11Z,14Z)) (SMP0344309)

Organism: Mus musculus
Category: Metabolite Pathway / Metabolic

## Description
Cardiolipin (CL) is an important component of the inner mitochondrial membrane where it constitutes about 20% of the total lipid composition. It is essential for the optimal function of numerous enzymes that are involved in mitochondrial energy metabolism (Wikipedia). Cardiolipin biosynthesis occurs mainly in the mitochondria, but there also exists an alternative synthesis route for CDP-diacylglycerol that takes place in the endoplasmic reticulum. This second route may supplement this pathway. All membrane-localized enzymes are coloured dark green in the image. First, dihydroxyacetone phosphate (or glycerone phosphate) from glycolysis is used by the cytosolic enzyme glycerol-3-phosphate dehydrogenase [NAD(+)] to synthesize sn-glycerol 3-phosphate. Second, the mitochondrial outer membrane enzyme glycerol-3-phosphate acyltransferase esterifies an acyl-group to the sn-1 position of sn-glycerol 3-phosphate to form 1-acyl-sn-glycerol 3-phosphate (lysophosphatidic acid or LPA). Third, the enzyme 1-acyl-sn-glycerol-3-phosphate acyltransferase converts LPA into phosphatidic acid (PA or 1,2-diacyl-sn-glycerol 3-phosphate) by esterifying an acyl-group to the sn-2 position of the glycerol backbone. PA is then transferred to the inner mitochondrial membrane to continue cardiolipin synthesis. Fourth, magnesium-dependent phosphatidate cytidylyltransferase catalyzes the conversion of PA into CDP-diacylglycerol. Fifth, CDP-diacylglycerol--glycerol-3-phosphate 3-phosphatidyltransferase synthesizes phosphatidylglycerophosphate (PGP). Sixth, phosphatidylglycerophosphatase and protein-tyrosine phosphatase dephosphorylates PGP to form phosphatidylglycerol (PG). Last, cardiolipin synthase catalyzes the synthesis of cardiolipin by transferring a phosphatidyl group from a second CDP-diacylglycerol to PG. It requires a divalent metal cation cofactor.

## Reactions among these elements
1. Dihydroxyacetone phosphate + NADH => Glycerol 3-phosphate + NAD; catalysed by Glycerol-3-phosphate dehydrogenase [NAD(+)], cytoplasmic (Gpd1)
2. Osbondoyl-CoA + Glycerol 3-phosphate => Coenzyme A + LysoPA(22:5(4Z,7Z,10Z,13Z,16Z)/0:0); catalysed by Glycerol-3-phosphate acyltransferase (Gpam)
3. LysoPA(22:5(4Z,7Z,10Z,13Z,16Z)/0:0) + Docosahexaenoyl-CoA => PA(22:5(4Z,7Z,10Z,13Z,16Z)/22:6(4Z,7Z,10Z,13Z,16Z,19Z)) + Coenzyme A; catalysed by 1-Acyl-sn-glycerol-3-phosphate acyltransferase epsilon (Agpat5)
4. Cytidine triphosphate + PA(22:5(4Z,7Z,10Z,13Z,16Z)/22:6(4Z,7Z,10Z,13Z,16Z,19Z)) => Pyrophosphate + CDP-DG(22:5(4Z,7Z,10Z,13Z,16Z)/22:6(4Z,7Z,10Z,13Z,16Z,19Z)); catalysed by Phosphatidate cytidylyltransferase 2 (Cds2)
5. CDP-DG(22:5(4Z,7Z,10Z,13Z,16Z)/22:6(4Z,7Z,10Z,13Z,16Z,19Z)) + Glycerol 3-phosphate => PGP(22:5(4Z,7Z,10Z,13Z,16Z)/22:6(4Z,7Z,10Z,13Z,16Z,19Z)) + Cytidine monophosphate; catalysed by CDP-diacylglycerol--glycerol-3-phosphate 3-phosphatidyltransferase, mitochondrial (Pgs1)

## Proteins
Glycerol-3-phosphate dehydrogenase [NAD(+)], cytoplasmic (Gpd1, P13707); Glycerol-3-phosphate dehydrogenase [NAD(+)], cytoplasmic (Gpd1, Q5DTS5); 1-Acyl-sn-glycerol-3-phosphate acyltransferase epsilon (Agpat5, Q9D1E8); 1-acyl-sn-glycerol-3-phosphate acyltransferase epsilon (Agpat5, Q8CGN6); Phosphatidate cytidylyltransferase 2 (Cds2, Q99L43); Phosphatidate cytidylyltransferase 2 (Cds2, Q6NSU1); CDP-diacylglycerol--glycerol-3-phosphate 3-phosphatidyltransferase, mitochondrial (Pgs1, Q8BHF7); CDP-diacylglycerol--glycerol-3-phosphate 3-phosphatidyltransferase, mitochondrial (Pgs1, Q8R4R7); Phosphatidylglycerophosphatase and protein-tyrosine phosphatase 1 (Ptpmt1, Q66GT5); Phosphatidylglycerophosphatase and protein-tyrosine phosphatase 1 (Ptpmt1, Q9D622); Glycerol-3-phosphate acyltransferase; Cardiolipin synthase

## Genes in the diagram
Gpam, Crls1

## Metabolites
CDP-DG(14:0/20:4(5Z,8Z,11Z,14Z)); CDP-DG(22:5(4Z,7Z,10Z,13Z,16Z)/22:6(4Z,7Z,10Z,13Z,16Z,19Z)); Coenzyme A; Cytidine monophosphate; Cytidine triphosphate; Dihydroxyacetone phosphate; Docosahexaenoyl-CoA; Glycerol 3-phosphate; Hydrogen Ion; LysoPA(22:5(4Z,7Z,10Z,13Z,16Z)/0:0); NAD; NADH; Osbondoyl-CoA; PA(22:5(4Z,7Z,10Z,13Z,16Z)/22:6(4Z,7Z,10Z,13Z,16Z,19Z)); PG(16:0/16:0); PGP(22:5(4Z,7Z,10Z,13Z,16Z)/22:6(4Z,7Z,10Z,13Z,16Z,19Z)); Phosphate; Pyrophosphate; Water

## References
PMID 3027100, PMID 3755721, PMID 3015943, PMID 1721057, PMID 16682971, PMID 16141072